One subsystem of KBase model GCF_000317935.1, a genome-scale metabolic model of Bordetella parapertussis Bpp5: 8 reactions and 15 genes.
The model file names no subsystems; reactions are grouped by the subsystem or pathway that their identifiers have in BiGG, VMH, KEGG or MetaCyc, so a group may be only a fragment of its pathway.

reaction | equation | compartment | EC | gene rule | PMID
Cadmium-translocating P-type ATPase | H2O [cytosol] + ATP [cytosol] + Cd2+ [cytosol] -> ADP [cytosol] + Phosphate [cytosol] + H+ [cytosol] + Cd2+ [extracellular space] | several | 3.6.3.3, 3.6.3.46, 3.A.3.-.- | BN117_2362 and BN117_3696 | -
phosphate-transporting ATPase | H2O [cytosol] + ATP [cytosol] + Phosphate [extracellular space] <-> ADP [cytosol] + 2 Phosphate [cytosol] + H+ [cytosol] | several | 3.6.3.27, 3.A.1.7.-, 7.3.2.1 | BN117_1228 and BN117_1227 and BN117_1229 and BN117_1226 | -
zinc transport via ABC system | H2O [cytosol] + ATP [cytosol] + Zn2+ [extracellular space] -> ADP [cytosol] + Phosphate [cytosol] + Zn2+ [cytosol] + H+ [cytosol] | several | 3.A.1.15.-, 7.2.2.s | BN117_0181 and BN117_0182 and BN117_0180 | -
K(+)-importing ATPase | H2O [cytosol] + ATP [cytosol] + K+ [extracellular space] -> ADP [cytosol] + Phosphate [cytosol] + H+ [cytosol] + K+ [cytosol] | several | 3.6.3.10, 3.6.3.12, 7.2.2.d | BN117_1197 or BN117_1195 | -
sulfate-transporting ATPase | H2O [cytosol] + ATP [cytosol] + Sulfate [extracellular space] -> ADP [cytosol] + Phosphate [cytosol] + Sulfate [cytosol] + H+ [cytosol] | several | 3.6.3.25 | BN117_1673 and BN117_1672 and BN117_1674 and BN117_1675 | -
ATP phosphohydrolase (ferric-ion-transporting) | H2O [cytosol] + ATP [cytosol] + fe3 [extracellular space] -> ADP [cytosol] + Phosphate [cytosol] + H+ [cytosol] + fe3 [cytosol] | several | 3.6.3.30, 7.2.2.e | - | -
Mercury (Hg+2) ABC transporter | H2O [cytosol] + ATP [cytosol] + Hg2+ [cytosol] -> ADP [cytosol] + Phosphate [cytosol] + H+ [cytosol] + Hg2+ [extracellular space] | several | - | BN117_2362 and BN117_3696 | -
thiosulfate transport via ABC system | H2O [cytosol] + ATP [cytosol] + H2S2O3 [extracellular space] -> ADP [cytosol] + Phosphate [cytosol] + H+ [cytosol] + H2S2O3 [cytosol] | several | 3.6.3.25, 7.3.2.d | BN117_1672 or BN117_1675 | -

Genes: BN117_2362, BN117_3696, BN117_1228, BN117_1227, BN117_1229, BN117_1226, BN117_0181, BN117_0182, BN117_0180, BN117_1197, BN117_1195, BN117_1673, BN117_1672, BN117_1674, BN117_1675

Subsystem: Inorganic Ion Transport and Metabolism